Valine, leucine and isoleucine degradation in Streptococcus suis (strain SC84)
Subsystem of Path2Models BMID000000140899, a genome-scale metabolic model of Streptococcus suis (strain SC84). It holds 15 reactions and 9 genes.
The model assigns no subsystems; reactions are grouped by the KEGG pathway of their KEGG reaction, so a group may be only a fragment of its pathway. Arrows are two-way because the pipeline did not curate directions.

- H2O + L-isoleucine zwitterion + dioxygen <-> NH4(+) + hydrogen peroxide + (S)-3-methyl-2-oxovalerate in the intracellular. L-Isoleucine:oxygen oxidoreductase (deaminating) (EC 1.4.3.2), encoded by SSUSC84_0683. KEGG R02197.
- 2-oxoglutarate + L-isoleucine zwitterion <-> (S)-3-methyl-2-oxovalerate + L-glutamate in the intracellular. L-Isoleucine:2-oxoglutarate aminotransferase (EC 2.6.1.42, 2.6.1.67), encoded by SSUSC84_0683 or MetaCyc_GJFC_746_MONOMER. KEGG R02199.
- 2 H(+) + (S)-3-methyl-2-oxovalerate + Thiamine diphosphate <-> CO(2) + 2-Methyl-1-hydroxybutyl-TPP in the intracellular. R07603 (EC 1.2.4.4), encoded by SSUSC84_1659. KEGG R07603.
- H(+) + [Dihydrolipoyllysine-residue (2-methylpropanoyl)transferase] S-(2-methylbutanoyl)dihydrolipoyllysine + Thiamine diphosphate <-> 2-Methyl-1-hydroxybutyl-TPP + Enzyme N6-(lipoyl)lysine in the intracellular. R07604 (EC 1.2.4.4), encoded by SSUSC84_1659. KEGG R07604.
- H(+) + NADH(2-) + Enzyme N6-(lipoyl)lysine <-> dihydrolipoylprotein + NAD(+) in the intracellular. enzyme N6-(dihydrolipoyl)lysine:NAD+ oxidoreductase (EC 1.8.1.4), encoded by SSUSC84_1659 or SSUSC84_1660 or SSUSC84_1661 or SSUSC84_1662. KEGG R07618.
- dihydrolipoylprotein + 2-methylbutanoyl-CoA <-> CoA + [Dihydrolipoyllysine-residue (2-methylpropanoyl)transferase] S-(2-methylbutanoyl)dihydrolipoyllysine in the intracellular. (S)-2-methylbutanoyl-CoA:enzyme N6-(dihydrolipoyl)lysine S-(2-methylbutanoyl)transferase (EC 2.3.1.168), encoded by SSUSC84_1659. KEGG R03174.
- H(+) + NADH(2-) + NH4(+) + 4-methyl-2-oxopentanoate <-> L-leucine zwitterion + H2O + NAD(+) in the intracellular. L-leucine:NAD+ oxidoreductase (deaminating) (EC 1.4.1.9), encoded by SSUSC84_0683. KEGG R01088.
- 4-methyl-2-oxopentanoate + L-glutamate <-> L-leucine zwitterion + 2-oxoglutarate in the intracellular. L-Leucine:2-oxoglutarate aminotransferase (EC 2.6.1.42, 2.6.1.6, 2.6.1.67), encoded by SSUSC84_0683 or MetaCyc_GJFC_746_MONOMER. KEGG R01090.
- 3-methyl-2-oxobutanoate + L-glutamate <-> L-valine zwitterion + 2-oxoglutarate in the intracellular. L-Valine:2-oxoglutarate aminotransferase (EC 2.6.1.42, 2.6.1.6), encoded by SSUSC84_0683 or SSUSC84_0306 or MetaCyc_GJFC_746_MONOMER. KEGG R01214.
- 2-oxoglutarate + (S)-3-aminoisobutyric acid zwitterion <-> L-glutamate + (S)-methylmalonate semialdehyde in the intracellular. L-3-amino-isobutanoate:2-oxoglutarate aminotransferase (EC 2.6.1.22), no gene assigned. KEGG R04188.
- 3-hydroxy-2-isobutyrate + NAD(+) <-> H(+) + NADH(2-) + (S)-methylmalonate semialdehyde in the intracellular. 3-Hydroxy-2-methylpropanoate:NAD+ oxidoreductase (EC 1.1.1.31, 1.1.1.35), no gene assigned. KEGG R05066.
- H(+) + NADH(2-) + NH4(+) + 3-methyl-2-oxobutanoate <-> L-valine zwitterion + H2O + NAD(+) in the intracellular. L-Valine:NAD+ oxidoreductase(deaminating) (EC 1.4.1.23, 1.4.1.9), encoded by SSUSC84_0306 or SSUSC84_0683. KEGG R01434.
- CoA + acetoacetyl-CoA(4-) <-> 2 acetyl-CoA(4-) in the intracellular. Acetyl-CoA:acetyl-CoA C-acetyltransferase (EC 2.3.1.16, 2.3.1.9), encoded by SSUSC84_1481. KEGG R00238.
- H(+) + CoA + (3S)-3-hydroxy-3-methylglutaryl-CoA(5-) <-> acetoacetyl-CoA(4-) + H2O + acetyl-CoA(4-) in the intracellular. acetyl-CoA:acetoacetyl-CoA C-acetyltransferase (thioester-hydrolysing, carboxymethyl-forming) (EC 2.3.3.10, 4.1.3.5), encoded by SSUSC84_1482. KEGG R01978.
- acetoacetate + acetyl-CoA(4-) <-> (3S)-3-hydroxy-3-methylglutaryl-CoA(5-) in the intracellular. (S)-3-hydroxy-3-methylglutaryl-CoA acetoacetate-lyase (acetyl-CoA-forming) (EC 4.1.3.4), no gene assigned. KEGG R01360.